One subsystem of YL31 (AGStecher/OMM12-Resource), a genome-scale metabolic model of Flavonifractor plautii: 4 reactions and 1 gene.

1. Isopentenyl-diphosphate delta3-delta2-isomerase, EC 5.3.3.2
   Isopentenyldiphosphate <=> DMAPP  (cytosol)

2. Dimethylallyl-diphosphate:isopentenyl-diphosphate, EC 2.5.1.1
   Isopentenyldiphosphate + DMAPP <=> PPi + H+ + Geranyldiphosphate  (cytosol)
   Genes: QQR05822_1

3. Geranyl-diphosphate:isopentenyl-diphosphate geranyltrans-transferase, EC 2.5.1.10
   Isopentenyldiphosphate + Geranyldiphosphate => PPi + H+ + Farnesyldiphosphate  (cytosol)
   Genes: QQR05822_1

4. Isopentenyl phosphate isomerase, EC 5.3.3.2
   Isopentenyl phosphate <=> DMAP  (cytosol)

Subsystem: bisabolene biosynthesis (engineered)